A KEGG organism pathway
Organism: Brucella sp. BO3 (Prokaryotes > Bacteria > Alphaproteobacteria > Brucella)
Derived from the reference map by orthology, which does not show that the pathway is active here.
Only part of this genome's gene assignments is listed here.

Reaction sequence 1 (genes listed for only part of it):
Step 1: Propanoyl-CoA => (S)-Methylmalonyl-CoA. Reaction R01859.
Step 2: (S)-Methylmalonyl-CoA <=> (R)-Methylmalonyl-CoA. (R)-Methylmalonyl-CoA <=> (S)-Methylmalonyl-CoA (R02765, EC 5.1.99.1). Catalysed by methylmalonyl-CoA/ethylmalonyl-CoA epimerase: mce (GRI33_03720).
Step 3: (R)-Methylmalonyl-CoA <=> Succinyl-CoA (R00833, EC 5.4.99.2). Catalysed by methylmalonyl-CoA mutase: scpA (GRI33_05450).

Further reactions:
  Propenoyl-CoA <=> 3-Hydroxypropionyl-CoA. 3-Hydroxypropionyl-CoA <=> Propenoyl-CoA + H2O (R03045, EC 4.2.1.17). Catalysed by enoyl-CoA hydratase: GRI33_12795.
  3-Oxopropanoate => Acetyl-CoA. 3-Oxopropanoate + CoA + NAD+ <=> Acetyl-CoA + CO2 + NADH + H+ (R00705, EC 1.2.1.18, 1.2.1.27). Catalysed by malonate-semialdehyde dehydrogenase (acetylating) / methylmalonate-semialdehyde dehydrogenase: mmsA (GRI33_08990).
  3-Oxopropanoate => Acetyl-CoA. 3-Oxopropanoate + CoA + NADP+ <=> Acetyl-CoA + CO2 + NADPH + H+ (R00706, EC 1.2.1.18). Catalysed by malonate-semialdehyde dehydrogenase (acetylating) / methylmalonate-semialdehyde dehydrogenase: mmsA.
  (Z)-But-2-ene-1,2,3-tricarboxylate <=> (2S,3R)-3-Hydroxybutane-1,2,3-tricarboxylate. (2S,3R)-3-Hydroxybutane-1,2,3-tricarboxylate <=> (Z)-But-2-ene-1,2,3-tricarboxylate + H2O (R04425, EC 4.2.1.99). Catalysed by aconitate hydratase A / 2-methylisocitrate dehydratase: acnA (GRI33_00445).
  (2S,3R)-3-Hydroxybutane-1,2,3-tricarboxylate <=> Succinate. (2S,3R)-3-Hydroxybutane-1,2,3-tricarboxylate <=> Pyruvate + Succinate (R00409, EC 4.1.3.30). Catalysed by isocitrate/methylisocitrate lyase: aceA (GRI33_07845).
  Enzyme N6-(S-propyldihydrolipoyl)lysine => Enzyme N6-(dihydrolipoyl)lysine + Propanoyl-CoA. Propanoyl-CoA + Enzyme N6-(dihydrolipoyl)lysine <=> CoA + Enzyme N6-(S-propyldihydrolipoyl)lysine (R10998, EC 2.3.1.168). Catalysed by 2-oxoisovalerate dehydrogenase E2 component (dihydrolipoyl transacylase): GRI33_14095.
  Enzyme N6-(dihydrolipoyl)lysine => Enzyme N6-(lipoyl)lysine. Enzyme N6-(dihydrolipoyl)lysine + NAD+ <=> Enzyme N6-(lipoyl)lysine + NADH + H+ (R07618, EC 1.8.1.4). Catalysed by dihydrolipoyl dehydrogenase: lpdA (GRI33_04320).
  Acetyl-CoA => Malonyl-CoA. ATP + Acetyl-CoA + HCO3- <=> ADP + Orthophosphate + Malonyl-CoA (R00742, EC 6.4.1.2). Catalysed by acetyl-CoA carboxylase, biotin carboxylase subunit: accC (GRI33_04175); acetyl-CoA carboxylase carboxyl transferase subunit alpha: GRI33_09945.
  (S)-Methylmalonate semialdehyde => Propanoyl-CoA. (S)-Methylmalonate semialdehyde + CoA + NAD+ <=> Propanoyl-CoA + CO2 + NADH + H+ (R00935, EC 1.2.1.27). Catalysed by malonate-semialdehyde dehydrogenase (acetylating) / methylmalonate-semialdehyde dehydrogenase: mmsA.
  Succinate <=> Succinyl-CoA. ATP + Succinate + CoA <=> ADP + Orthophosphate + Succinyl-CoA (R00405, EC 6.2.1.5). Catalysed by succinyl-CoA synthetase alpha subunit: sucD (GRI33_09425); succinyl-CoA synthetase beta subunit: sucC (GRI33_09430).

This pathway is Propanoate metabolism - Brucella sp. BO3.
KEGG pathway brub00640
Class: Metabolism > Carbohydrate metabolism
